AGORA2 Staphylococcus aureus subsp aureus CIG1233: Biotin metabolism
Organism: Staphylococcus aureus subsp aureus CIG1233
4 reactions and 5 genes.

1. 8-amino-7-oxononanoate synthase (AOXSr), EC 2.3.1.47
   L-alanine + H+ + Pimeloyl-CoA <-> 8-Amino-7-oxononanoate + CO2 + CoA  (cytosol)
   MetaNetX MNXR733

2. adenosylmethionine-8-amino-7-oxononanoate transaminase (AMAOTr), EC 2.6.1.62
   8-Amino-7-oxononanoate + S-Adenosyl-L-methionine <-> S-Adenosyl-4-methylthio-2-oxobutanoate + 7,8-Diaminononanoate  (cytosol)
   Genes: 931447.3.266.peg
   MetaNetX MNXR700

3. biotin-carboxyl-carrier-protein:carbon-dioxide ligase (ADP-forming) (BTNCLi)
   Holocarboxylase (biotin covalent bound to Lys residue of apoC) + ATP + Bicarbonate -> ADP + Carboxybiotin-carboxyl-carrier protein + H+ + phosphate  (cytosol)
   Genes: DH53_RS14160 and unknown gene and DH53_RS14880 and DH53_RS14875

4. Biotin synthase (BTS4), EC 2.8.1.6
   S-Adenosyl-L-methionine + Dethiobiotin + Sulfur -> Biotin + 5-Deoxyadenosine + H+ + L-methionine  (cytosol)
   Genes: 931447.3.265.peg
   MetaNetX MNXR81823